MDMAMB_231 (SysBioChalmers/EnzymeConstrained_humanModels): Drug metabolism
Organism: Homo sapiens
97 reactions and 24 genes.

1. beta oxidation of 3-S-hydroxy-pravastatin-CoA to tatranor-CoA derivative in hepatocytes, mitochondria (3HPVSTETCOAhcm), EC 1.3.99.-, 4.2.1.17, 1.1.1.211, 2.3.1.16
   2 CoA + 2 FAD + 2 H2O + 2 NAD+ + 3'-S-hydroxy-pravastatin-CoA -> 2 acetyl-CoA + 2 FADH2 + 2 H+ + 2 NADH + O2 + 3'-S-hydroxy-pravastatin-tetranor-CoA  (mitochondria)
   Genes: ACADVL or HADHA or HADHB
   Evidence: PMID 1680649

2. efflux of 3-S-hydroxy-pravastatin-tetranor into bile (3HPVSTETteb)
   ATP [cytosol] + H2O [cytosol] + 3'-S-hydroxy-pravastatin-tetranor [cytosol] -> ADP [cytosol] + H+ [cytosol] + Pi [cytosol] + 3'-S-hydroxy-pravastatin-tetranor [extracellular]
   Genes: ABCG2
   Evidence: PMID 16714062, 17177112

3. exit of 3-S-hydroxy-pravastatin-tetranor into hepatic vein (3HPVSTETtev)
   3'-S-hydroxy-pravastatin-tetranor [cytosol] <-> 3'-S-hydroxy-pravastatin-tetranor [extracellular]
   Evidence: PMID 1680649, 11192473, 9804052, 16714062, 18563955

4. efflux of 3-S-hydroxy-pravastatin into bile (3HPVSteb)
   ATP [cytosol] + H2O [cytosol] + 3'-S-hydroxy-pravastatin [cytosol] -> ADP [cytosol] + H+ [cytosol] + Pi [cytosol] + 3'-S-hydroxy-pravastatin [extracellular]
   Genes: ABCG2
   Evidence: PMID 16714062, 17177112

5. 3-hydroxy pravastatin exit into portal blood (3HPVStep)
   3'-S-hydroxy-pravastatin [cytosol] <-> 3'-S-hydroxy-pravastatin [extracellular]
   Evidence: PMID 11192473

6. efflux of 3-alpha-iso-pravastatin into bile (3ISPVSteb)
   ATP [cytosol] + H2O [cytosol] + 3-alpha-iso-pravastatin [cytosol] -> ADP [cytosol] + H+ [cytosol] + Pi [cytosol] + 3-alpha-iso-pravastatin [extracellular]
   Genes: ABCG2
   Evidence: PMID 16714062, 17177112

7. 3-alpha-iso-pravastatin exit into portal blood (3ISPVStep)
   3-alpha-iso-pravastatin [cytosol] <-> 3-alpha-iso-pravastatin [extracellular]
   Evidence: PMID 11192473

8. efflux of 3-keto-5,6,-dihydroxy-pravastatin into bile (56DHPVSteb)
   ATP [cytosol] + H2O [cytosol] + 3-keto-5,6,-dihydroxy-pravastatin [cytosol] -> ADP [cytosol] + H+ [cytosol] + Pi [cytosol] + 3-keto-5,6,-dihydroxy-pravastatin [extracellular]
   Genes: ABCG2
   Evidence: PMID 16714062, 17177112

9. exit of 3-keto-5,6,-dihydroxy-pravastatin into hepatic vein (56DHPVStev)
   3-keto-5,6,-dihydroxy-pravastatin [cytosol] <-> 3-keto-5,6,-dihydroxy-pravastatin [extracellular]
   Evidence: PMID 1680649, 11192473, 9804052, 16714062, 18563955

10. efflux of 5,6-epoxy-3-alpha-iso-pravastatin into bile (56EPPVSteb)
   ATP [cytosol] + H2O [cytosol] + 5,6-epoxy-3-alpha-iso-pravastatin [cytosol] -> ADP [cytosol] + H+ [cytosol] + Pi [cytosol] + 5,6-epoxy-3-alpha-iso-pravastatin [extracellular]
   Genes: ABCG2
   Evidence: PMID 16714062, 17177112

11. exit of 5,6-epoxy-3-alpha-iso-pravastatin into hepatic vein (56EPPVStev)
   5,6-epoxy-3-alpha-iso-pravastatin [cytosol] <-> 5,6-epoxy-3-alpha-iso-pravastatin [extracellular]
   Evidence: PMID 1680649, 11192473, 9804052, 16714062, 18563955

12. efflux of 6-epipravastatin into bile (6EPSteb)
   ATP [cytosol] + H2O [cytosol] + 6-epipravastatin [cytosol] -> ADP [cytosol] + H+ [cytosol] + Pi [cytosol] + 6-epipravastatin [extracellular]
   Genes: ABCG2
   Evidence: PMID 16714062, 17177112

13. 6-epi-pravastatin exit into portal blood (6EPVStep)
   6-epipravastatin [cytosol] <-> 6-epipravastatin [extracellular]
   Evidence: PMID 11192473

14. uptake of 6-beta-hydroxy-lovastatin by hepatocytes (6HLVSTthep)
   6'-beta-hydroxy-lovastatin lactone form [extracellular] <-> 6'-beta-hydroxy-lovastatin lactone form [cytosol]
   Evidence: PMID 16714062, 19785645

15. conversion of lactone form of 6-beta-hydroxy-lovastatin to acid form (6HLVSTAChep), EC 3.1.1.2
   H2O + 6'-beta-hydroxy-lovastatin lactone form -> H+ + 6'-beta-hydroxy-lovastatin-acid form  (cytosol)
   Genes: PON3
   Evidence: PMID 7905377

16. uptake of 6-exomethylene-lovastatin by hepatocytes (6MELVSTthep)
   6'-exomethylene-lovastatin lactone form [extracellular] <-> 6'-exomethylene-lovastatin lactone form [cytosol]
   Evidence: PMID 16714062, 19785645

17. conversion of lactone form of 6-exomethylene-lovastatin to acid form (6MELACAChep), EC 3.1.1.2
   H2O + 6'-exomethylene-lovastatin lactone form -> H+ + 6'-exomethylene-lovastatin-acid form  (cytosol)
   Genes: PON3
   Evidence: PMID 9929499, 15772423, 1929403

18. efflux of 7-hydroxy-3-alpha-iso-pravastatin into bile (7HPVSteb)
   ATP [cytosol] + H2O [cytosol] + 7-hydroxy-3-alpha-iso-pravastatin [cytosol] -> ADP [cytosol] + H+ [cytosol] + Pi [cytosol] + 7-hydroxy-3-alpha-iso-pravastatin [extracellular]
   Genes: ABCG2
   Evidence: PMID 16714062, 17177112

19. exit of 7-hydroxy-3-alpha-iso-pravastatin into hepatic vein (7HPVStev)
   7-hydroxy-3-alpha-iso-pravastatin [cytosol] <-> 7-hydroxy-3-alpha-iso-pravastatin [extracellular]
   Evidence: PMID 1680649, 11192473, 9804052, 16714062, 18563955

20. uptake of acetaminophen by the hepatocytes (ACMPthc)
   ATP [cytosol] + H2O [cytosol] + acetaminophen/paracetamol [extracellular] -> ADP [cytosol] + H+ [cytosol] + Pi [cytosol] + acetaminophen/paracetamol [cytosol]
   Genes: ABCC3

21. sulphation of acetaminophen in hepatocytes (ACMPShc), EC 2.8.2.1
   PAPS + acetaminophen/paracetamol -> H+ + PAP + sulphate-conjugate-acetaminophen  (cytosol)
   Genes: SULT1A1
   Evidence: PMID 2088871, 11535246, 9194521, 11215692

22. efflux of acetaminophen-sulphate into hepatic vein (SULPACMPtev)
   ATP [cytosol] + H2O [cytosol] + sulphate-conjugate-acetaminophen [cytosol] -> ADP [cytosol] + H+ [cytosol] + Pi [cytosol] + sulphate-conjugate-acetaminophen [extracellular]
   Genes: ABCC3 or ABCC4
   Evidence: PMID 17640958

23. ACMPitr
   acetaminophen/paracetamol [cytosol] <-> acetaminophen/paracetamol [endoplasmic reticulum]

24. oxidation of acetaminophen to 3-OH-acetaminophen in hepatocytes (3OHACMPhr), EC 1.14.13.-
   H+ + NADPH + O2 + acetaminophen/paracetamol -> H2O + NADP+ + 3-hydroxy-acetaminophen  (endoplasmic reticulum)
   Genes: CYP2E1
   Evidence: PMID 11095574

25. uptake of allopurinol by the hepatocytes (ALLOPtepvb)
   allopurinol [extracellular] <-> allopurinol [cytosol]
   Genes: SLC22A7
   Evidence: PMID 17655371

26. oxidation of allopurinol to oxypurinol in hepatocytes (ALLOPOXDhep), EC 1.17.3.2, 1.2.3.1
   H2O + O2 + allopurinol -> H2O2 + oxypurinol  (cytosol)
   Genes: AOX1
   Evidence: PMID 17655371

27. exit of cerivastatin-M1 into hepatic vein (CRVS1tev)
   cerivastatin-M1 [cytosol] <-> cerivastatin-M1 [extracellular]
   Evidence: PMID 10976657

28. efflux of cerivastatin-M1 into bile (CRVSM1teb)
   ATP [cytosol] + H2O [cytosol] + cerivastatin-M1 [cytosol] -> ADP [cytosol] + H+ [cytosol] + Pi [cytosol] + cerivastatin-M1 [extracellular]
   Genes: ABCG2

29. efflux of cerivastatin-M23 into bile (CRVSM23teb)
   ATP [cytosol] + H2O [cytosol] + cerivastatin-M23 [cytosol] -> ADP [cytosol] + H+ [cytosol] + Pi [cytosol] + cerivastatin-M23 [extracellular]
   Genes: ABCG2

30. exit of cerivastatin-M23 into hepatic vein (CRVSM23tev)
   cerivastatin-M23 [cytosol] <-> cerivastatin-M23 [extracellular]
   Evidence: PMID 10976657

31. efflux of cerivastatin-M24 into bile (CRVSM24teb)
   ATP [cytosol] + H2O [cytosol] + cerivastatin-M24 [cytosol] -> ADP [cytosol] + H+ [cytosol] + Pi [cytosol] + cerivastatin-M24 [extracellular]
   Genes: ABCG2

32. exit of cerivastatin-M24 into hepatic vein (CRVSM24tev)
   cerivastatin-M24 [cytosol] <-> cerivastatin-M24 [extracellular]
   Evidence: PMID 10976657

33. efflux of desacyl dehydro-pravastatin into bile (DSPVSteb)
   ATP [cytosol] + H2O [cytosol] + desacyl dehydro-pravastatin [cytosol] -> ADP [cytosol] + H+ [cytosol] + Pi [cytosol] + desacyl dehydro-pravastatin [extracellular]
   Genes: ABCG2
   Evidence: PMID 16714062, 17177112

34. exit of desacyl dehydro-pravastatin into hepatic vein (DSPVStev)
   desacyl dehydro-pravastatin [cytosol] <-> desacyl dehydro-pravastatin [extracellular]
   Evidence: PMID 1680649, 11192473, 9804052, 16714062, 18563955

35. efflux of fluvastatin from enterocytes into portal blood (FVStep)
   fluvastatin [cytosol] <-> fluvastatin [extracellular]
   Evidence: PMID 11368292

36. uptake of ibuprofen-R into hepatocytes (IBUP_Rtdhep)
   urate [cytosol] + ibuprofen-R [extracellular] <-> urate [extracellular] + ibuprofen-R [cytosol]
   Evidence: PMID 9918568, 21389119, 10462545, 18309312, 12883891

37. thioesterification of ibuprofen_R in hepatocytes (IBUP_RASCL1hep), EC 6.2.1.3
   ATP + CoA + ibuprofen-R -> AMP + PPi + ibuprofen-CoA-R form  (cytosol)
   Genes: ACSL1
   Evidence: PMID 10725307, 1859831, 8381432, 18988084

38. chiral conversion of R to S form of iburpofen in hepatocytes (IBUP_Rshep), EC 5.1.99.4
   ibuprofen-CoA-R form <-> ibuprofen-CoA-S form  (cytosol)
   Genes: AMACR
   Evidence: PMID 8381432, 19949916

39. hydrolysis of ibuprofen-CoA in hepatocytes (IBUP_SACOT2), EC 3.1.2.2, 3.1.2.27, 3.1.2.-
   H2O + ibuprofen-CoA-S form -> CoA + H+ + ibuprofen-S  (cytosol)
   Genes: ACOT8 or ACOT2 or ACOT4
   Evidence: PMID 9299485

40. efflux of N-desmethyl-rosuvastatin into bile (NDERSVteb)
   ATP [cytosol] + H2O [cytosol] + N-desmethyl-rosuvastatin [cytosol] -> ADP [cytosol] + H+ [cytosol] + Pi [cytosol] + N-desmethyl-rosuvastatin [extracellular]
   Genes: ABCG2

41. efflux of pitavastatin by BCRP from the enterocytes into lumen (PTVSTATPtu)
   ATP [cytosol] + H2O [cytosol] + pitavastatin [cytosol] -> ADP [cytosol] + H+ [cytosol] + Pi [cytosol] + pitavastatin [extracellular]
   Genes: ABCG2
   Evidence: PMID 23140240

42. efflux of pitavastatin from enterocytes into portal blood (PTVSTtep)
   pitavastatin [cytosol] <-> pitavastatin [extracellular]
   Evidence: PMID 17721009, 17657716, 17086094

43. efflux of pitavastatin-M3 into bile (PTVSTM3eb)
   ATP [cytosol] + H2O [cytosol] + pitavastatin-M3 [cytosol] -> ADP [cytosol] + H+ [cytosol] + Pi [cytosol] + pitavastatin-M3 [extracellular]
   Genes: ABCG2

44. hydrolysis of latone to free acid form of pitavastatin in hepatocytes (PTVSThc), EC 3.1.1.2
   2 H2O + pitavastatin-lactone -> 2 H+ + pitavastatin  (endoplasmic reticulum)
   Genes: PON3
   Evidence: PMID 12519692, 15801541, 11950779

45. oxidation of pitavastatin to pitavastatin-M3 in hepatocytes (PTVSTM3hc), EC 1.14.13.-
   O2 + pitavastatin -> 2 H2O + pitavastatin-M3  (endoplasmic reticulum)
   Genes: CYP3A4
   Evidence: PMID 12519692, 10077432

46. PTVSTM3itr
   pitavastatin-M3 [cytosol] <-> pitavastatin-M3 [endoplasmic reticulum]

47. pravastatin efflux into lumen for excretion into feces (PVSATPtu)
   ATP [cytosol] + H2O [cytosol] + pravastatin [cytosol] -> ADP [cytosol] + H+ [cytosol] + Pi [cytosol] + pravastatin [extracellular]
   Genes: ABCG2
   Evidence: PMID 17177112

48. pravastatin exit into portal blood (PVStep)
   pravastatin [cytosol] <-> pravastatin [extracellular]
   Evidence: PMID 11192473

49. efflux of pravastatin glucuronide into bile (PVSGLUCteb)
   ATP [cytosol] + H2O [cytosol] + pravastatin glucuronide [cytosol] -> ADP [cytosol] + H+ [cytosol] + Pi [cytosol] + pravastatin glucuronide [extracellular]
   Genes: ABCG2
   Evidence: PMID 16714062, 17177112

50. exit of pravastatin glucuronide into hepatic vein (PVSGLUCtev)
   pravastatin glucuronide [cytosol] <-> pravastatin glucuronide [extracellular]
   Evidence: PMID 1680649, 11192473, 9804052, 16714062, 18563955

51. efflux of rosuvastatin-5S-lactone into bile (RSVLACteb)
   ATP [cytosol] + H2O [cytosol] + rosuvastatin-5S-lactone [cytosol] -> ADP [cytosol] + H+ [cytosol] + Pi [cytosol] + rosuvastatin-5S-lactone [extracellular]
   Genes: ABCG2

52. conversion of lactone to open acid form of rosuvastatin (RSVSPONhc), EC 3.1.1.81
   2 H2O + rosuvastatin-5S-lactone -> 2 H+ + rosuvastatin  (cytosol)
   Genes: PON3
   Evidence: PMID 14693307, 11256847, 22108655, 11950779, 15801541

53. efflux of rosuvastatin by BCRP from the enterocytes into lumen (RSVATPtu)
   ATP [cytosol] + H2O [cytosol] + rosuvastatin [cytosol] -> ADP [cytosol] + H+ [cytosol] + Pi [cytosol] + rosuvastatin [extracellular]
   Genes: ABCG2
   Evidence: PMID 23140240

54. exit of rosuvastatin into hepatic vein (RSVtev)
   rosuvastatin [cytosol] <-> rosuvastatin [extracellular]
   Evidence: PMID 11256847, 14693307

55. RSVitr
   rosuvastatin [cytosol] <-> rosuvastatin [endoplasmic reticulum]

56. demethylation of rosuvastatin in hepatocytes (NDERSVhc), EC 1.14.13.-
   H+ + NADPH + O2 + 2 SAH + rosuvastatin -> H2O2 + NADP+ + 2 SAM + N-desmethyl-rosuvastatin  (endoplasmic reticulum)
   Genes: CYP2C9
   Evidence: PMID 14693307, 11256847, 22108655

57. NDERSVitr
   N-desmethyl-rosuvastatin [cytosol] <-> N-desmethyl-rosuvastatin [endoplasmic reticulum]

58. glucuronidation of rosuvastatin in hepatocytes (RSVGLUChc)
   2 UDP-glucuronate + rosuvastatin -> 2 UDP + rosuvastatin-glucuronide  (endoplasmic reticulum)
   Evidence: PMID 14693307, 11256847, 22108655

59. spontaneous conversion to rosuvastatin-5S-lactone in hepatocytes (RSVLAChv)
   rosuvastatin-glucuronide -> 2 glucuronate + rosuvastatin-5S-lactone  (endoplasmic reticulum)
   Evidence: PMID 14693307, 11256847, 22108655, 11950779, 15801541

60. RSVLACitr
   rosuvastatin-5S-lactone [cytosol] <-> rosuvastatin-5S-lactone [endoplasmic reticulum]

61. efflux of triol metabolite of pravastatin into bile (TRIPVSteb)
   ATP [cytosol] + H2O [cytosol] + triol metabolite of pravastatin [cytosol] -> ADP [cytosol] + H+ [cytosol] + Pi [cytosol] + triol metabolite of pravastatin [extracellular]
   Genes: ABCG2
   Evidence: PMID 16714062, 17177112

62. exit of triol metabolite of pravastatin into hepatic vein (TRIPVStev)
   triol metabolite of pravastatin [cytosol] <-> triol metabolite of pravastatin [extracellular]
   Evidence: PMID 1680649, 11192473, 9804052, 16714062, 18563955

63. 3HPVSCOAitm
   3'-S-hydroxy-pravastatin-CoA [mitochondria] <-> 3'-S-hydroxy-pravastatin-CoA [cytosol]

64. 3HPVSCOAitx
   3'-S-hydroxy-pravastatin-CoA [cytosol] <-> 3'-S-hydroxy-pravastatin-CoA [peroxisome]

65. beta oxidation of 3-S-hydroxy-pravastatin-CoA to tetranor-CoA in hepatocytes, peroxisomes (3HPVSTETCOAhcx), EC 1.3.3.6, 4.2.1.17, 1.1.1.35, 2.3.1.16
   2 CoA + 2 H2O + 2 NAD+ + O2 + 3'-S-hydroxy-pravastatin-CoA -> 2 acetyl-CoA + 2 H+ + 2 H2O2 + 2 NADH + 3'-S-hydroxy-pravastatin-tetranor-CoA  (peroxisome)
   Genes: ACAA1 or EHHADH or HSD17B4 or ACOX1
   Evidence: PMID 1680649

66. FVSitx
   fluvastatin [cytosol] <-> fluvastatin [peroxisome]

67. formation of deoxy-fluvastatin-dinor (DEOXFVShc), EC 1.3.3.6, 4.2.1.17, 1.1.1.35, 2.3.1.16
   CoA + H2O + NAD+ + fluvastatin -> acetyl-CoA + H+ + H2O2 + NADH + deoxy-fluvastatin-dinor  (peroxisome)
   Genes: ACAA1 or EHHADH or HSD17B4 or ACOX1
   Evidence: PMID 9804052, 8104114

68. PTVSTLACitr
   pitavastatin-lactone [endoplasmic reticulum] <-> pitavastatin-lactone [cytosol]

69. exit of pravastatin-lactone into hepatic vein (PTVSTLACtev)
   pitavastatin-lactone [cytosol] <-> pitavastatin-lactone [extracellular]
   Evidence: PMID 12519692, 22356292

70. 3HPVSCOAhc
   ATP + CoA + 3'-S-hydroxy-pravastatin -> AMP + PPi + 3'-S-hydroxy-pravastatin-CoA  (cytosol)

71. FVSCOAhc
   ATP + CoA + fluvastatin -> AMP + PPi + fluvastatin-CoA form  (cytosol)

72. FVSCOAitx
   fluvastatin-CoA form [cytosol] <-> fluvastatin-CoA form [peroxisome]

73. beta oxidation (4 cycles) & CYP oxidation of fluvastatin-CoA to des-isoproylpropionic-acid-fluvastatin-CoA in hepatocytes (PROFVSCOAhc), EC 1.3.3.6, 4.2.1.17, 1.1.1.35, 2.3.1.16, 1.14.13.-
   4 CoA + 2 H2O + 4 NAD+ + NADPH + 2 O2 + fluvastatin-CoA form -> 4 acetyl-CoA + 3 H+ + 2 H2O2 + 4 NADH + NADP+ + des-isoproylpropionic-acid-fluvastatin-CoA  (peroxisome)
   Genes: ACAA1 or EHHADH or HSD17B4 or ACOX1
   Evidence: PMID 9804052, 8104114

74. conversion of 2-hydroxy-atorvastatin-acid to its lactone form in hepatocytes (2HATVLAChc)
   ATP + 2-hydroxy-atorvastatin-acid / ortho-hydroxy-atorvastatin acid -> AMP + PPi + 2-hydroxy-atorvastatin-lactone / ortho-hydroxy-atorvastatin lactone  (cytosol)
   Evidence: PMID 11038166, 14531725, 11950779

75. conversion of 2-hydroxy-atorvastatin-lactone to its acid form in hepatocytes (2HATVACIDhc), EC 3.1.1.2
   H2O + 2-hydroxy-atorvastatin-lactone / ortho-hydroxy-atorvastatin lactone -> H+ + 2-hydroxy-atorvastatin-acid / ortho-hydroxy-atorvastatin acid  (cytosol)
   Genes: PON3
   Evidence: PMID 11038166, 14531725, 11950779

76. conversion of 4-hydroxy-atorvastatin-lactone to its acid form in hepatocytes (4HATVACIDhc), EC 3.1.1.2
   H2O + 4-hydroxy-atorvastatin-lactone / para-hydroxy-atorvastatin lactone -> H+ + 4-hydroxy-atorvastatin-acid / para-hydroxy-atorvastatin acid  (cytosol)
   Genes: PON3
   Evidence: PMID 11038166, 14531725, 11950779

77. conversion of 4-hydroxy-atorvastatin-lactone to its acid form in hepatocytes (4HATVLAChc)
   ATP + 4-hydroxy-atorvastatin-acid / para-hydroxy-atorvastatin acid -> AMP + PPi + 4-hydroxy-atorvastatin-lactone / para-hydroxy-atorvastatin lactone  (cytosol)
   Evidence: PMID 11038166, 14531725, 11950779

78. efflux of acetaminophen-glutathione-conjugate from enterocytes into portal blood (ACMPGLUTtep)
   ATP [cytosol] + H2O [cytosol] + acetaminophen-glutathione-conjugate [cytosol] -> ADP [cytosol] + H+ [cytosol] + Pi [cytosol] + acetaminophen-glutathione-conjugate [extracellular]
   Genes: ABCC3

79. uptake of acetaminophen-glutathione-conjugate by the hepatocytes (ACMPGLUTthc)
   ATP [cytosol] + H2O [cytosol] + acetaminophen-glutathione-conjugate [extracellular] -> ADP [cytosol] + H+ [cytosol] + Pi [cytosol] + acetaminophen-glutathione-conjugate [cytosol]
   Genes: ABCC3

80. efflux of acetaminophen-glucuronide-conjugate from enterocytes into portal blood (ACMPGLUtep)
   ATP [cytosol] + H2O [cytosol] + Acetaminophen glucuronide [cytosol] -> ADP [cytosol] + H+ [cytosol] + Pi [cytosol] + Acetaminophen glucuronide [extracellular]
   Genes: ABCC3

81. uptake of acetaminophen-glucuronide-conjugate by the hepatocytes (ACMPGLUthc)
   ATP [cytosol] + H2O [cytosol] + Acetaminophen glucuronide [extracellular] -> ADP [cytosol] + H+ [cytosol] + Pi [cytosol] + Acetaminophen glucuronide [cytosol]
   Genes: ABCC3

82. conversion of lactone to acid form of atorvastatin in hepatocytes (ATVACIDhc), EC 3.1.1.2
   H2O + atorvastatin-lactone -> H+ + atorvastatin-acid  (cytosol)
   Genes: PON3
   Evidence: PMID 11038166, 14531725, 11950779

83. lactonization of atorvastatin in hepatocytes (ATVLAChc)
   ATP + atorvastatin-acid -> AMP + PPi + atorvastatin-lactone  (cytosol)
   Evidence: PMID 11038166, 14531725, 11950779

84. efflux of cerivastatin by P-gp or BCRP from the enterocytes into lumen (CRVSATPtu), EC 3.6.3.44
   ATP [cytosol] + H2O [cytosol] + cerivastatin [cytosol] -> ADP [cytosol] + H+ [cytosol] + Pi [cytosol] + cerivastatin [extracellular]
   Genes: ABCG2
   Evidence: PMID 20103563

85. cerivastatin uptake by enterocytes (CRVStu)
   cerivastatin [extracellular] <-> cerivastatin [cytosol]
   Evidence: PMID 10976657

86. beta-glucuronidase of cerivastatin-M1-glucuronide to M1 form (CRVSM1hr), EC 3.2.1.31
   H2O + cerivastatin-M1-glucuronide -> glucuronate + cerivastatin-M1  (endoplasmic reticulum)
   Genes: GUSB
   Evidence: PMID 9172950, 11950779, 15801541

87. glucuronidation of cerivastatin-M1 (CVM1GLUChc), EC 2.4.1.17
   UDP-glucuronate + cerivastatin-M1 -> H+ + UDP + cerivastatin-M1-glucuronide  (endoplasmic reticulum)
   Genes: UGT1A1
   Evidence: PMID 9172950, 11950779, 15801541

88. beta-glucuronidase of cerivastatin-M23-glucuronide to M23 form (CRVSM23hr), EC 3.2.1.31
   H2O + cerivastatin-M23-glucuronide -> glucuronate + cerivastatin-M23  (endoplasmic reticulum)
   Genes: GUSB
   Evidence: PMID 9172950, 11950779, 15801541

89. glucuronidation of cerivastatin-M23 (CVM23GLUChc), EC 2.4.1.17
   UDP-glucuronate + cerivastatin-M23 -> H+ + UDP + cerivastatin-M23-glucuronide  (endoplasmic reticulum)
   Genes: UGT1A1
   Evidence: PMID 9172950, 11950779, 15801541

90. reconversion of open acid form to lactone form of lovastatin (LVACLAChep)
   ATP + lovastatin-hydroxyacid form -> AMP + PPi + lovastatin lactone form  (cytosol)
   Evidence: PMID 11560866, 7905377, 11950779

91. conversion of pro-durg lovastatin to active hydroxyacid form in hepatocytes (LVSTACIDhep), EC 3.1.1.2
   H2O + lovastatin lactone form -> H+ + lovastatin-hydroxyacid form  (cytosol)
   Genes: PON3
   Evidence: PMID 9929499, 15772423, 1929403

92. efflux of acetaminophen-mercapturate-conjugate from enterocytes into portal blood (MERACMPtep)
   ATP [cytosol] + H2O [cytosol] + acetaminophen-mercapturate-conjugate/N-acetyl-cysteine-acetaminophen [cytosol] -> ADP [cytosol] + H+ [cytosol] + Pi [cytosol] + acetaminophen-mercapturate-conjugate/N-acetyl-cysteine-acetaminophen [extracellular]
   Genes: ABCC3

93. uptake of acetaminophen-mercapturate-conjugate by the hepatocytes (MERACMPthc)
   ATP [cytosol] + H2O [cytosol] + acetaminophen-mercapturate-conjugate/N-acetyl-cysteine-acetaminophen [extracellular] -> ADP [cytosol] + H+ [cytosol] + Pi [cytosol] + acetaminophen-mercapturate-conjugate/N-acetyl-cysteine-acetaminophen [cytosol]
   Genes: ABCC3

94. beta-glucuronidation of simvastatin-acyl-glucuronide to simvastatin dihydroxy acid form (SMVACIDhep), EC 3.2.1.31
   H2O + simvastatin-acyl-glucuronide -> glucuronate + H+ + simvastatin dihydroxy acid form  (endoplasmic reticulum)
   Genes: GUSB
   Evidence: PMID 11950779

95. glucuronidation of the open acid form of simvastatin (SMVGLUChep), EC 2.4.1.17
   UDP-glucuronate + simvastatin dihydroxy acid form -> UDP + simvastatin-acyl-glucuronide  (endoplasmic reticulum)
   Genes: UGT1A1
   Evidence: PMID 11950779

96. conversion of simvastatin pro-drug to active form (SMVHYDROhep), EC 3.1.1.2
   H2O + simvastatin lactone form -> H+ + simvastatin dihydroxy acid form  (cytosol)
   Genes: PON3
   Evidence: PMID 1976071, 9321523, 1971563, 11950779

97. conversion of open acid form to lactone form of simvastatin (SMVLAChep)
   ATP + simvastatin dihydroxy acid form -> AMP + PPi + simvastatin lactone form  (cytosol)
   Evidence: PMID 11950779